Transport reactions in Homo sapiens (part 14 of 21)
Subsystem of blankName (saracardoso/Metabolic_Models), a genome-scale metabolic model of Homo sapiens. It holds 4034 reactions and 586 genes.

- 2-lysolecithin pool [extracellular] <=> 2-lysolecithin pool [cytosol]. Lysophosphatidylcholine Transport, no gene assigned. PMID 9430701.
- 1-acylglycerol-3P pool [extracellular] <=> 1-acylglycerol-3P pool [cytosol]. Monoacylglycerol 2 Transport (EC 1.2.1.5), no gene assigned. PMID 10344773.
- Na+ [extracellular] => Na+ [cytosol]. Sodium Transport (Uniport), encoded by SLC5A1 or SLC5A5 or SLC5A3. PMID 10893432, 11024018, 11034615, 12679487, 12748858, 1372904, 15546855, 2490366, 7537337, 7789985, 8063771, 8559252, 8806637, 9341168. Closed in the default model.
- Na+ [cytosol] + NH4+ [extracellular] => Na+ [extracellular] + NH4+ [cytosol]. Sodium/Ammonium Proton Antiporter, encoded by SLC9A3 or SLC9A1 or SLC9A2. PMID 10444453, 12845533, 2536298, 2581505, 7631746, 8199403, 8595899. Closed in the default model.
- H+ [extracellular] + NH4+ [cytosol] => H+ [cytosol] + NH4+ [extracellular]. Transport of Ammonium ion via Proton Antiport (EC 2.7.4.6), encoded by RHAG or RHBG. PMID 10444453, 11024028, 12920597, 1417776, 14966114, 15284342, 8595899. Closed in the default model.
- octanoyl-CoA [cytosol] <=> octanoyl-CoA [peroxisome]. Fatty Acid Intracellular Transport, no gene assigned.
- oxalate [peroxisome] => oxalate [cytosol]. Oxalate Transport Out of Peroxisome (EC 4.1.1.23), no gene assigned. PMID 15240345. Closed in the default model.
- phosphatidate-LD-TAG pool [cytosol] => phosphatidate-LD-TAG pool [nucleus]. Phosphatidate Transport, Nuclear, no gene assigned. Closed in the default model.
- ATP [cytosol] + H2O [cytosol] + PC-LD pool [mitochondria] => ADP [cytosol] + H+ [cytosol] + PC-LD pool [cytosol] + Pi [cytosol]. Phosphatidylcholine Flippase (EC 3.6.3.1), encoded by ATP10A. PMID 10856717, 11353404. Closed in the default model.
- ATP [cytosol] + H2O [cytosol] + PC-LD pool [cytosol] => ADP [cytosol] + H+ [cytosol] + PC-LD pool [extracellular] + Pi [cytosol]. MAR00476, encoded by ABCB4 or ABCA1. PMID 16858612. Closed in the default model.
- PC-LD pool [cytosol] => PC-LD pool [Golgi apparatus]. MAR00734, no gene assigned. Closed in the default model.
- PC-LD pool [cytosol] => PC-LD pool [extracellular]. Transport of Phosphatidylcholine, no gene assigned.
- PC-LD pool [cytosol] => PC-LD pool [nucleus]. Phosphatidylcholine Scramblase, no gene assigned. Closed in the default model.
- Phytanate [extracellular] <=> Phytanate [cytosol]. Fatty Acid Transport via Diffusion (EC 1.14.99.1), no gene assigned.
- Pi [endoplasmic reticulum] <=> Pi [cytosol]. Phosphate Transport, Endoplasmic Reticulum, encoded by SLC37A4. PMID 11879177.
- Pi [cytosol] <=> Pi [peroxisome]. Phosphate Transporter, Peroxisome (EC 2.4.1.198), no gene assigned.
- 2(S)-pristanal [peroxisome] <=> 2(S)-pristanal [cytosol]. Transport of Pristanal, Peroxisomal, no gene assigned.
- pristanic acid [peroxisome] <=> pristanic acid [cytosol]. Transport of Pristanic Acid, Peroxisomal (EC 1.13.11.27), no gene assigned.
- ATP [cytosol] + H2O [cytosol] + pristanic acid [cytosol] => ADP [cytosol] + H+ [cytosol] + Pi [cytosol] + pristanic acid [extracellular]. Transport (ATP-Dependent) into Extracellular Space, no gene assigned. PMID 9831619, 5555776, 23104810.
- retinyl-ester [cytosol] => retinyl-ester [extracellular]. Fatty Acid Retinol Efflux, no gene assigned. PMID 1503811.
- Fatty Acid 9-Cis-Retinol [cytosol] => Fatty Acid 9-Cis-Retinol [extracellular]. Fatty Acid Retinol Efflux (9-Cis), no gene assigned. PMID 1503811. Closed in the default model.
- Protein-Linked Serine Or Threonine Residue (O-Glycosylation Site) [Golgi apparatus] <=> Protein-Linked Serine Or Threonine Residue (O-Glycosylation Site) [lysosome]. Ser/Thr Transport (from Golgi to Lysosome), no gene assigned. PMID 10811962, 11161786.
- taurocholate [peroxisome] => taurocholate [cytosol]. Bile Acid Intracellular Transport (EC 3.2.1.26), no gene assigned. Closed in the default model.
- taurochenodeoxycholate [peroxisome] => taurochenodeoxycholate [cytosol]. Bile Acid Intracellular Transport, no gene assigned. Closed in the default model.
- 2 H2O [mitochondria] + thiamin-PP [cytosol] => 2 H2O [cytosol] + thiamin-PP [mitochondria]. Thiamine Diphosphate Transport in via Anion Antiport, Mitochondria, no gene assigned. PMID 12014993.
- 3 H2O [extracellular] + thiamin-PPP [cytosol] => 3 H2O [cytosol] + thiamin-PPP [extracellular]. Thiamine Triphosphate Transport in via Anion Antiport, encoded by SLC19A1. PMID 10542220, 14770311. Closed in the default model.
- (5Z,8Z,11Z,14Z,17Z)-eicosapentaenoyl-CoA [cytosol] <=> (5Z,8Z,11Z,14Z,17Z)-eicosapentaenoyl-CoA [peroxisome]. Fatty Acid Intracellular Transport, no gene assigned.
- 26-hydroxycholesterol [endoplasmic reticulum] => 26-hydroxycholesterol [mitochondria]. 27 Hydroxy Cholesterol Transport, no gene assigned. Closed in the default model.
- 26-hydroxycholesterol [mitochondria] => 26-hydroxycholesterol [cytosol]. Transport of 26-Hydroxycholesterol, Intracellular, no gene assigned. Closed in the default model.
- 26-hydroxycholesterol [cytosol] => 26-hydroxycholesterol [extracellular]. Transport of 26-Hydroxycholesterol, Extracellular Space, within Lipoproteins, no gene assigned. PMID 10998465.
- cholest-5-ene-3beta,7alpha,24(S)-triol [endoplasmic reticulum] => cholest-5-ene-3beta,7alpha,24(S)-triol [cytosol]. 24 Trihydroxy Cholesterol Transport (EC 6.2.1.7), no gene assigned. Closed in the default model.
- cholest-5-ene-3beta,7alpha,24(S)-triol [cytosol] => cholest-5-ene-3beta,7alpha,24(S)-triol [extracellular]. 24 Trihydroxy Cholesterol Transport (EC 6.2.1.7), no gene assigned. Closed in the default model.
- cholest-5-ene-3beta,7alpha,25-triol [endoplasmic reticulum] => cholest-5-ene-3beta,7alpha,25-triol [cytosol]. 25 Trihydroxy Cholesterol Transport (EC 6.2.1.7), no gene assigned. Closed in the default model.
- cholest-5-ene-3beta,7alpha,25-triol [cytosol] => cholest-5-ene-3beta,7alpha,25-triol [extracellular]. 25 Trihydroxy Cholesterol Transport (EC 6.2.1.7), no gene assigned. Closed in the default model.
- cholest-5-ene-3beta,7alpha,27-triol [endoplasmic reticulum] => cholest-5-ene-3beta,7alpha,27-triol [cytosol]. 27 Trihydroxy Cholesterol Transport, no gene assigned. Closed in the default model.
- cholest-5-ene-3beta,7alpha,27-triol [cytosol] => cholest-5-ene-3beta,7alpha,27-triol [extracellular]. 27 Trihydroxy Cholesterol Transport, no gene assigned. Closed in the default model.
- arachidonate [lysosome] => arachidonate [endoplasmic reticulum]. Transport Reaction, no gene assigned. PMID 11023036, 12739169, 12856180, 12883891, 1554704, 18021224, 4553030, 793184, 8725559, 8781017.
- palmitate [lysosome] => palmitate [endoplasmic reticulum]. Transport Reaction, no gene assigned. PMID 11023036, 12739169, 12856180, 12883891, 1554704, 18021224, 4553030, 793184, 8725559, 8781017. Closed in the default model.
- stearidonic acid [lysosome] => stearidonic acid [endoplasmic reticulum]. Solute Carrier Family 27 (Fatty Acid Transporter), Member 5 Tcdb:4.C.1.1.5 Tcdb:4.C.1.1.8, encoded by SLC27A5. PMID 11023036, 12739169, 12856180, 12883891, 1554704, 18021224, 4553030, 793184, 8725559, 8781017.
- linoleate [lysosome] => linoleate [endoplasmic reticulum]. Vesicular Transport, no gene assigned. PMID 11023036, 12739169, 12856180, 12883891, 1554704, 18021224, 4553030, 793184, 8725559, 8781017. Closed in the default model.
- choloyl-CoA [endoplasmic reticulum] => choloyl-CoA [cytosol]. Postulated Transport Reaction, no gene assigned. PMID 10884298, 6469982. Closed in the default model.
- choloyl-CoA [cytosol] <=> choloyl-CoA [peroxisome]. MAR01656, no gene assigned. PMID 10884298, 6469982.
- choloyl-CoA [cytosol] + H+ [inner mitochondria] => choloyl-CoA [mitochondria] + H+ [mitochondria]. MAR07758, encoded by DBI.
- 25(R)DHCA-CoA [endoplasmic reticulum] + ATP [endoplasmic reticulum] + H2O [endoplasmic reticulum] => 25(R)DHCA-CoA [peroxisome] + ADP [endoplasmic reticulum] + H+ [endoplasmic reticulum] + Pi [endoplasmic reticulum]. Postulated Transport Reaction, no gene assigned. PMID 12543708, 17034878. Closed in the default model.
- ATP [peroxisome] + H2O [peroxisome] + taurocholate [peroxisome] => ADP [peroxisome] + H+ [peroxisome] + Pi [peroxisome] + taurocholate [extracellular]. Vesicular Transport, no gene assigned. PMID 12663868, 14716480, 15209530, 15297262, 1599411, 17416343, 9068608. Closed in the default model.
- ATP [peroxisome] + H2O [peroxisome] + taurochenodeoxycholate [peroxisome] => ADP [peroxisome] + H+ [peroxisome] + Pi [peroxisome] + taurochenodeoxycholate [extracellular]. Vesicular Transport, no gene assigned. PMID 15297262, 17416343. Closed in the default model.
- gamma-linolenate [lysosome] => gamma-linolenate [endoplasmic reticulum]. Vesicular Transport (EC 3.1.1.13), no gene assigned. PMID 11023036, 12739169, 12856180, 12883891, 1554704, 18021224, 4553030, 793184, 8725559, 8781017. Closed in the default model.
- oleate [lysosome] => oleate [endoplasmic reticulum]. Vesicular Transport (EC 3.1.1.13), no gene assigned. PMID 11023036, 12739169, 12856180, 12883891, 1554704, 18021224, 4553030, 793184, 8725559, 8781017. Closed in the default model.
- palmitolate [lysosome] => palmitolate [endoplasmic reticulum]. Vesicular Transport (EC 3.1.1.13), no gene assigned. PMID 11023036, 12739169, 12856180, 12883891, 1554704, 18021224, 4553030, 793184, 8725559, 8781017. Closed in the default model.
- linolenate [lysosome] => linolenate [endoplasmic reticulum]. Vesicular Transport, no gene assigned. PMID 11023036, 12739169, 12856180, 12883891, 1554704, 18021224, 4553030, 793184, 8725559, 8781017. Closed in the default model.
- dihomo-gamma-linolenate [lysosome] => dihomo-gamma-linolenate [endoplasmic reticulum]. Vesicular Transport, no gene assigned. PMID 11023036, 12739169, 12856180, 12883891, 1554704, 18021224, 4553030, 793184, 8725559, 8781017. Closed in the default model.
- formaldehyde [extracellular] <=> formaldehyde [cytosol]. Free Diffusion (EC 4.2.1.1), no gene assigned. PMID 10938543, 11493685, 12713833, 12747791, 14640555, 17259996, 17504134, 17826101, 7011879, 7672338.
- formaldehyde [cytosol] => formaldehyde [mitochondria]. MAR08532, no gene assigned. Closed in the default model.
- formaldehyde [cytosol] => formaldehyde [peroxisome]. MAR03867, no gene assigned. Closed in the default model.
- formaldehyde [cytosol] => formaldehyde [lysosome]. MAR08531, no gene assigned. Closed in the default model.
- Pi [cytosol] => Pi [extracellular]. Facilitated Diffusion (EC 4.2.1.1), no gene assigned. PMID 10938543, 11493685, 12713833, 12747791, 14640555, 17259996, 17504134, 17826101, 7011879, 7672338.
- palmitoleoyl-CoA [cytosol] <=> palmitoleoyl-CoA [mitochondria]. Postulated Transport Reaction (EC 2.3.1.86), no gene assigned.
- gamma-linolenoyl-CoA [cytosol] => gamma-linolenoyl-CoA [endoplasmic reticulum]. Utilized Transport, no gene assigned. PMID 10049700, 10574970, 11389679, 11557028, 11564694, 12824232, 12930836, 14574404, 16288981, 911815. Closed in the default model.
- dihomo-gamma-linolenoyl-CoA [cytosol] <=> dihomo-gamma-linolenoyl-CoA [endoplasmic reticulum]. Utilized Transport, no gene assigned. PMID 10049700, 10574970, 11389679, 11557028, 11564694, 12824232, 12930836, 14574404, 16288981, 911815.
- 1.5 Na+ [extracellular] + Pi [extracellular] <=> 1.5 Na+ [cytosol] + Pi [cytosol]. Phosphate Transport In/Out via Na+ Symporter, encoded by SLC20A1 or SLC20A2. PMID 12759754.
- O-acetylcarnitine [peroxisome] => O-acetylcarnitine [cytosol]. Transport of Acetylcarnitine from Peroxisomes to Cytosol, encoded by SLC25A20. PMID 11257506. Closed in the default model.
- O-acetylcarnitine [cytosol] => O-acetylcarnitine [mitochondria]. O-Acetylcarnintine Transport into Mitochondria via Diffusion (EC 3.1.3.2), encoded by SLC25A20. PMID 14598172, 977593. Closed in the default model.
- Na+ [cytosol] + O-acetylcarnitine [cytosol] <=> Na+ [extracellular] + O-acetylcarnitine [extracellular]. Transport of O-Acetylcarnitine, encoded by SLC22A5.
- O-acetylcarnitine [extracellular] => O-acetylcarnitine [cytosol]. Transport of Acetyl Carnitine, no gene assigned. Closed in the default model.
- 4,8-dimethylnonanoylcarnitine [peroxisome] => 4,8-dimethylnonanoylcarnitine [cytosol]. Transport of Dimethylnonanoylcarnitine from Peroxisomes to Cytosol, encoded by SLC25A20. Closed in the default model.
- (4Z,7Z,10Z,13Z,16Z)-docosapentaenoyl-CoA [cytosol] + ATP [cytosol] + H2O [cytosol] => (4Z,7Z,10Z,13Z,16Z)-docosapentaenoyl-CoA [peroxisome] + ADP [cytosol] + H+ [cytosol] + Pi [cytosol]. Transport of Docosapentenoylcoa into Peroxisomes., encoded by ABCD1 and ABCD2. PMID 18854420. Closed in the default model.
- ATP [cytosol] + H2O [cytosol] + 13-Docosenoyl Coenzyme A [cytosol] => ADP [cytosol] + H+ [cytosol] + Pi [cytosol] + 13-Docosenoyl Coenzyme A [peroxisome]. Transport of 13-Docosenoylcoa into Peroxisomes, encoded by ABCD1 and ABCD2. PMID 18854420. Closed in the default model.
- ATP [cytosol] + docosanoyl-CoA [cytosol] + H2O [cytosol] => ADP [cytosol] + docosanoyl-CoA [peroxisome] + H+ [cytosol] + Pi [cytosol]. Transport of Behenoylcoa into Peroxisomes, encoded by ABCD1 and ABCD2. PMID 18854420. Closed in the default model.
- (15Z)-tetracosenoyl-CoA [cytosol] + ATP [cytosol] + H2O [cytosol] => (15Z)-tetracosenoyl-CoA [peroxisome] + ADP [cytosol] + H+ [cytosol] + Pi [cytosol]. Transport of Nervonylcoa into Peroxisomes, encoded by ABCD1 and ABCD2. PMID 18854420. Closed in the default model.
- ATP [cytosol] + H2O [cytosol] + phytanoyl-CoA [cytosol] => ADP [cytosol] + H+ [cytosol] + phytanoyl-CoA [peroxisome] + Pi [cytosol]. Transport of Phytanoylcoa from Cytosol to Peroxisomes., encoded by ABCD3. PMID 11356164. Closed in the default model.
- (6Z,9Z,12Z,15Z)-octadecatetraenoyl-CoA [cytosol] + ATP [cytosol] + H2O [cytosol] => ADP [cytosol] + H+ [cytosol] + Pi [cytosol] + (6Z,9Z,12Z,15Z)-octadecatetraenoyl-CoA [peroxisome]. Transport of Stearidonylcoa into Peroxisomes., encoded by ABCD1.
- H+ [extracellular] + D-alanyl-D-alanine [extracellular] => H+ [cytosol] + D-alanyl-D-alanine [cytosol]. Transport of Alanylalanine by the Apical Pept1 Amino Acid Transporters, encoded by SLC15A1. PMID 7858848, 14965252, 14977407, 10330047. Closed in the default model.
- H+ [extracellular] + carnosine [extracellular] => carnosine [cytosol] + H+ [cytosol]. Transport of L-Carnosine by the Apical Pept1 Amino Acid Transporters, encoded by SLC15A1. PMID 7858848, 14965252, 14977407, 10330047. Closed in the default model.
- carnosine [extracellular] <=> carnosine [cytosol]. Transport of Carnosine, no gene assigned.
- Glycyl-Glycine [extracellular] => Glycyl-Glycine [cytosol]. Transport of Glycyl-Glycine by the Apical Pept1 Amino Acid Transporters, encoded by SLC15A1. PMID 7858848, 14965252, 14977407, 10330047. Closed in the default model.
- H2O + Glycyl-Glycine => 2 glycine in the cytosol. Hydrolysis of Glycylycine for Uptake, encoded by CNDP2 or CNDP1. PMID 6993048, 4652039, 4919261, 20178671, 12473676. Closed in the default model.
- H+ [extracellular] + Glycyl-Phenylalanine [extracellular] => H+ [cytosol] + Glycyl-Phenylalanine [cytosol]. Transport of Glycylphenylalanine by the Apical Pept1 Amino Acid Transporters, encoded by SLC15A1. PMID 7858848, 14965252, 14977407, 10330047. Closed in the default model.
- H+ [extracellular] + Glycylsarcosine [extracellular] => H+ [cytosol] + Glycylsarcosine [cytosol]. Transport of Glycylsarcosine by the Apical Pept1 Amino Acid Transporters, encoded by SLC15A1. PMID 7858848, 14965252, 14977407, 10330047.
- H+ [lysosome] + histidine [lysosome] => H+ [cytosol] + histidine [cytosol]. Transport of L-Histidine by Hpt3 Or Hpt4 Peptide Transporters, encoded by SLC15A3 or SLC15A4. PMID 16289537, 12905028, 17681807.
- H+ [extracellular] + Leucyl-Glycine [extracellular] => H+ [cytosol] + Leucyl-Glycine [cytosol]. Transport of Leucylglycine by the Apical Pept1 Amino Acid Transporters, encoded by SLC15A1. PMID 7858848, 14965252, 14977407, 10330047. Closed in the default model.
- H2O + Leucyl-Glycine => glycine + leucine in the cytosol. Hydrolysis of Leucylglycine, no gene assigned. Closed in the default model.
- alpha-tocopherol [cytosol] + ATP [cytosol] + H2O [cytosol] => ADP [cytosol] + alpha-tocopherol [extracellular] + H+ [cytosol] + Pi [cytosol]. Efflux of Alpha-Tocopherol into the Lyphatics in Chylomicrons, encoded by ABCA1. PMID 15213020, 17320165. Closed in the default model.
- D-3-amino-isobutanoate [cytosol] <=> D-3-amino-isobutanoate [mitochondria]. Transport of 3Aib_D into Mitochondria, no gene assigned.
- SAH [mitochondria] <=> SAH [cytosol]. Diffusion of S-Adenosyl-L-Homocysteine, no gene assigned. PMID 8283303.
- ubiquinone [extracellular] <=> ubiquinone [cytosol]. Transport of Q10, no gene assigned.
- dATP [cytosol] => dATP [mitochondria]. Transport of dATP into Mitochondria, no gene assigned. PMID 16816105, 17403938. Closed in the default model.
- dCTP [cytosol] => dCTP [mitochondria]. Transport of dCTP into Mitochondria, no gene assigned. PMID 16816105, 17403938. Closed in the default model.
- dGTP [cytosol] => dGTP [mitochondria]. Transport of dGTP into Mitochondria, no gene assigned. PMID 16816105, 17403938. Closed in the default model.
- DHAP [mitochondria] => DHAP [cytosol]. Transport of Dihydroxyacetone Phosphate into Cytosol, no gene assigned. Closed in the default model.
- DHAP [cytosol] => DHAP [peroxisome]. MAR04393, no gene assigned. PMID 17045662. Closed in the default model.
- DHAP [extracellular] <=> DHAP [cytosol]. Transport of Dihydroxyacetone Phosphate, no gene assigned.
- dTTP [cytosol] => dTTP [mitochondria]. Transport of dTTP into Mitochondria, no gene assigned. PMID 16816105, 17403938. Closed in the default model.
- H2O + FMN => Pi + riboflavin in the extracellular. Acid Phosphatase (FMN), Extracellular, encoded by ACP1 or ALPI.
- riboflavin [cytosol] <=> riboflavin [extracellular]. MAR06505, no gene assigned.
- ATP [cytosol] + H2O [cytosol] + riboflavin [extracellular] => ADP [cytosol] + H+ [cytosol] + Pi [cytosol] + riboflavin [cytosol]. MAR08730, encoded by SLC52A3. Closed in the default model.
- ATP [cytosol] + H2O [cytosol] + riboflavin [cytosol] => ADP [cytosol] + H+ [cytosol] + Pi [cytosol] + riboflavin [extracellular]. Secretion of Riboflavin, encoded by SLC52A1 or SLC52A2. PMID 21854757, 20463145. Closed in the default model.
- H+ [cytosol] + K+ [extracellular] => H+ [extracellular] + K+ [cytosol]. K Transport, no gene assigned. Closed in the default model.
- NAD+ [cytosol] => NAD+ [mitochondria]. Transport of NAD into Mitochondria, no gene assigned. Closed in the default model.
- H2O + pantetheine => pantothenate + cysteamine in the extracellular. (R)-Pantetheine Amidohydrolase, no gene assigned. Closed in the default model.
- O2 + cysteamine => H+ + hypotaurine in the extracellular. Cysteamine:Oxygen Oxidoreductase, Extracellular, no gene assigned. Closed in the default model.
- Na+ [extracellular] + pantothenate [extracellular] => Na+ [cytosol] + pantothenate [cytosol]. MAR04721, encoded by SLC5A6. PMID 10334869, 12603856, 17024033, 9516450. Closed in the default model.
- pantothenate [cytosol] => pantothenate [extracellular]. Release of Pantothenate, no gene assigned. PMID 21749321. Closed in the default model.
- ATP [cytosol] + H2O [cytosol] + 2 Na+ [extracellular] + pantothenate [extracellular] => ADP [cytosol] + H+ [cytosol] + 2 Na+ [cytosol] + pantothenate [cytosol] + Pi [cytosol]. MAR08930, encoded by SLC5A6. Closed in the default model.
- pantothenate [extracellular] <=> pantothenate [cytosol]. Transport of (R)-Pantothenate, no gene assigned.
- 2 Na+ [extracellular] + pantothenate [extracellular] => 2 Na+ [cytosol] + pantothenate [cytosol]. MAR09607, encoded by SLC5A6. Closed in the default model.
- ATP [cytosol] + H2O [cytosol] + Na+ [extracellular] + pantothenate [extracellular] => ADP [cytosol] + H+ [cytosol] + Na+ [cytosol] + pantothenate [cytosol] + Pi [cytosol]. Pantothenate Sodium Symporter Ii, encoded by SLC5A6. PMID 10329687, 10334869, 12646417, 15561972, 9516450. Closed in the default model.
- PPi [cytosol] => PPi [mitochondria]. Diphopshate Transporter, Mitochondrial, no gene assigned. Closed in the default model.
- ATP + H+ + phosphopantetheine => PPi + dephospho-CoA in the extracellular. Phosphopantetheine Adenylyltransferase, Extracellular, no gene assigned. Closed in the default model.
- ubiquinol [cytosol] <=> ubiquinol [extracellular]. Transport of Ubiquinol into Lymph, no gene assigned. PMID 17482886.
- S-Sulfo-L-Cysteine [cytosol] => S-Sulfo-L-Cysteine [extracellular]. Secretion of Sulfocysteine into Extracellular Space, no gene assigned. PMID 2621485. Closed in the default model.
- ubiquinol [mitochondria] => ubiquinol [cytosol]. Transport of Ubiquinol into Cytosol, no gene assigned. Closed in the default model.
- ubiquinone [cytosol] <=> ubiquinone [mitochondria]. Transport of Ubiquinone into Mitochondria, no gene assigned.
- 4-hydroxyphenylpyruvate [extracellular] <=> 4-hydroxyphenylpyruvate [cytosol]. Transport of 3- (4-Hydroxyphenyl)Pyruvate, no gene assigned.
- 4-hydroxyphenylpyruvate [cytosol] + H+ [cytosol] => 4-hydroxyphenylpyruvate [mitochondria] + H+ [mitochondria]. MAR06781, no gene assigned. Closed in the default model.
- 3-methyl-2-oxobutyrate [extracellular] <=> 3-methyl-2-oxobutyrate [cytosol]. Transport of 3-Methyl-2-Oxobutanoate, no gene assigned.
- 3-methyl-2-oxobutyrate [cytosol] <=> 3-methyl-2-oxobutyrate [mitochondria]. MAR03746, no gene assigned.
- 3-methyl-2-oxobutyrate [cytosol] + H+ [cytosol] => 3-methyl-2-oxobutyrate [mitochondria] + H+ [mitochondria]. 3-Methyl-2-Oxobutanoate Mitochondrial Transport via Proton Symport, no gene assigned. PMID 8428987. Closed in the default model.
- 2-oxo-3-methylvalerate [extracellular] <=> 2-oxo-3-methylvalerate [cytosol]. Transport of 3-Methyl-2-Oxopentanoate, no gene assigned.
- 2-oxo-3-methylvalerate [cytosol] + H+ [cytosol] => 2-oxo-3-methylvalerate [mitochondria] + H+ [mitochondria]. MAR08093, no gene assigned.
- 4-methyl-2-oxopentanoate [extracellular] <=> 4-methyl-2-oxopentanoate [cytosol]. Transport of 4-Methyl-2-Oxopentanoate, no gene assigned.
- 4-methyl-2-oxopentanoate [cytosol] + H+ [cytosol] => 4-methyl-2-oxopentanoate [mitochondria] + H+ [mitochondria]. MAR08099, no gene assigned.
- 5-methylthioadenosine [extracellular] <=> 5-methylthioadenosine [cytosol]. Transport of 5-S-Methyl-5-Thioadenosine, no gene assigned.
- 2 Na+ [extracellular] + 5-oxoproline [extracellular] <=> 5-oxoproline [cytosol] + 2 Na+ [cytosol]. Transport of 5-Oxoprolinate, no gene assigned.
- SAH [extracellular] => SAH [cytosol]. Transport of S-Adenosyl-L-Homocysteine, no gene assigned. Closed in the default model.
- AICAR [extracellular] => AICAR [cytosol]. Transport of 5-Amino-1- (5-Phospho-D-Ribosyl)Imidazole-4-Carboxamide (EC 1.1.1.44), no gene assigned. Closed in the default model.
- anthranilate [extracellular] <=> anthranilate [cytosol]. Transport of Anthranilate, no gene assigned.
- N-carbamoyl-L-aspartate [extracellular] => N-carbamoyl-L-aspartate [cytosol]. Transport of N-Carbamoyl-L-Aspartate, no gene assigned. Closed in the default model.
- Na+ [extracellular] + glyceraldehyde [extracellular] <=> glyceraldehyde [cytosol] + Na+ [cytosol]. Transport of Glyceraldehyde, no gene assigned.
- kynurenine [extracellular] => kynurenine [cytosol]. Transport of L-Kynurenine, encoded by SLC43A1 or SLC43A2. Closed in the default model.
- H+ [extracellular] + 3-ureidopropionate [extracellular] => 3-ureidopropionate [cytosol] + H+ [cytosol]. Transport of 3-Ureidopropionate, no gene assigned. Closed in the default model.
- 3-ureidopropionate [extracellular] => 3-ureidopropionate [cytosol]. Transport of 3-Ureidopropionate, no gene assigned. Closed in the default model.
- 3-hydroxyanthranilate [extracellular] <=> 3-hydroxyanthranilate [cytosol]. Transport of 3-Hydroxyanthranilate, no gene assigned.
- 2-phospho-D-glycerate [extracellular] <=> 2-phospho-D-glycerate [cytosol]. Transport of 2-Phospho-D-Glycerate, no gene assigned.
- phosphocholine [extracellular] <=> phosphocholine [cytosol]. Transport of Choline Phosphate, no gene assigned.
- phosphocholine [cytosol] => phosphocholine [lysosome]. MAR08244, no gene assigned. Closed in the default model.
- phosphocholine [cytosol] => phosphocholine [Golgi apparatus]. MAR08243, no gene assigned. Closed in the default model.
- phosphocholine [cytosol] => phosphocholine [nucleus]. Choline Phosphate Intracellular Transport, no gene assigned. Closed in the default model.
- L-cystathionine [extracellular] <=> L-cystathionine [cytosol]. Transport of Cystine, no gene assigned.
- dCMP [extracellular] <=> dCMP [cytosol]. Transport of dCMP, no gene assigned.
- dCMP [mitochondria] <=> dCMP [cytosol]. DCMPtm, no gene assigned.
- dimethylglycine [extracellular] <=> dimethylglycine [cytosol]. Transport of Dimethylglycine, no gene assigned.
- dimethylglycine [cytosol] => dimethylglycine [mitochondria]. MAR08438, no gene assigned. Closed in the default model.
- fumarate [extracellular] <=> fumarate [cytosol]. Transport of Fumarate, no gene assigned.
- fumarate [cytosol] + Pi [mitochondria] => fumarate [mitochondria] + Pi [cytosol]. MAR03971, encoded by SLC25A10. Closed in the default model.
- fumarate [cytosol] + sulfate [mitochondria] => fumarate [mitochondria] + sulfate [cytosol]. MAR08742, encoded by SLC25A10. Closed in the default model.
- sn-glycerol-3-PC [extracellular] <=> sn-glycerol-3-PC [cytosol]. Transport of Glycerophosphocholine, no gene assigned.
- glucuronate [extracellular] <=> glucuronate [cytosol]. Transport of D-Glucuronate, no gene assigned.
- glucuronate [cytosol] + H+ [cytosol] <=> glucuronate [lysosome] + H+ [lysosome]. MAR08887, encoded by SLC17A5.
- glucuronate [cytosol] => glucuronate [endoplasmic reticulum]. MAR08886, no gene assigned. Closed in the default model.
- xanthine [extracellular] <=> xanthine [cytosol]. Transport of Xanthine, no gene assigned.
- xanthine [cytosol] => xanthine [peroxisome]. MAR04647, no gene assigned. Closed in the default model.
- xanthosine-5-phosphate [extracellular] <=> xanthosine-5-phosphate [cytosol]. Transport of XMP, no gene assigned.
- xanthosine [extracellular] <=> xanthosine [cytosol]. Transport of Xanthosine, no gene assigned.
- 3-phospho-D-glycerate [extracellular] <=> 3-phospho-D-glycerate [cytosol]. Transport of 3-Phospho-D-Glycerate, no gene assigned.
- 3-phospho-D-glycerate [cytosol] => 3-phospho-D-glycerate [mitochondria]. MAR04367, no gene assigned. PMID 4358819. Closed in the default model.
- UDP-glucuronate [extracellular] <=> UDP-glucuronate [cytosol]. Transport of UDP-Glucuronate, no gene assigned.
- UDP-glucuronate [cytosol] + UDP-N-acetylglucosamine [cytosol] => 2 H+ [cytosol] + hyaluronan biosynthesis, precursor 1 [extracellular] + 2 UDP [cytosol]. MAR07568 (EC 2.4.1.212), encoded by HAS3 or HAS1 or HAS2. Closed in the default model.
- hyaluronan biosynthesis, precursor 1 [extracellular] + UDP-glucuronate [cytosol] + UDP-N-acetylglucosamine [cytosol] => 2 H+ [cytosol] + hyaluronate [extracellular] + 2 UDP [cytosol]. MAR07569 (EC 2.4.1.212), encoded by HAS3 or HAS1 or HAS2. Closed in the default model.
- hyaluronate [extracellular] => hyaluronate [lysosome]. MAR07570, no gene assigned.
- IMP [extracellular] <=> IMP [cytosol]. Transport of IMP, no gene assigned.
- sn-glycerol-3-phosphate [extracellular] <=> sn-glycerol-3-phosphate [cytosol]. Transport of Glycerophosphoric Acid, no gene assigned.
- Pi [mitochondria] + sn-glycerol-3-phosphate [cytosol] => Pi [cytosol] + sn-glycerol-3-phosphate [mitochondria]. MAR06389, encoded by SLC37A1. PMID 12811562.
- sn-glycerol-3-phosphate [cytosol] => sn-glycerol-3-phosphate [mitochondria]. MAR08891, no gene assigned. Closed in the default model.
- sn-glycerol-3-phosphate [cytosol] => sn-glycerol-3-phosphate [peroxisome]. MAR05414, no gene assigned. PMID 17045662. Closed in the default model.
- Glycerol 2-Phosphate <=> sn-glycerol-3-phosphate in the cytosol. Formation of Glycerol-3-Phosphate (EC 3.1.1.4), no gene assigned. PMID 182119, 3829393.
- nicotinate ribonucleotide [extracellular] <=> nicotinate ribonucleotide [cytosol]. Transport of Nicotinate D-Ribonucleotide, no gene assigned.
- nicotinate ribonucleotide [cytosol] => nicotinate ribonucleotide [nucleus]. MAR04275, no gene assigned. Closed in the default model.
- orotidine-5-phosphate [extracellular] <=> orotidine-5-phosphate [cytosol]. Transport of Orotidylic Acid, no gene assigned.
- ATP [cytosol] + H2O [cytosol] + heme [cytosol] => ADP [cytosol] + H+ [cytosol] + heme [extracellular] + Pi [cytosol]. Heme Transport by ABCg2, encoded by ABCG2. Closed in the default model.
- argininosuccinate [cytosol] => argininosuccinate [extracellular]. Transport of L-Arginosuccinic Acid, no gene assigned.
- azelaic acid [cytosol] <=> azelaic acid [extracellular]. Transport of Azelaic Acid (C08261, Azelate), Extracellular, no gene assigned.
- 3-Methyl-Thio-Propionate [cytosol] => 3-Methyl-Thio-Propionate [extracellular]. Secretion of 3-Methyl-Thio-Propionate (EC 3.1.1.3), no gene assigned. PMID 3899101, 3085650, 1770796, 3689352. Closed in the default model.
- H+ [cytosol] + Phenyllactate [cytosol] => H+ [extracellular] + Phenyllactate [extracellular]. Transport of Phenyl Lactate (EC 3.1.1.4), no gene assigned. Closed in the default model.
- 21-hydroxypregnenolone [cytosol] + ATP [cytosol] + H2O [cytosol] => ADP [cytosol] + H+ [cytosol] + Pi [cytosol] + 21-hydroxypregnenolone [extracellular]. Transport of 21-Hydroxypregnenolone, Active Transport (EC 3.1.1.4), no gene assigned. Closed in the default model.
- 21-hydroxypregnenolone [cytosol] => 21-hydroxypregnenolone [extracellular]. Transport of 21-Hydroxypregnenolone, Diffusion (EC 3.1.1.4), no gene assigned. Closed in the default model.
- 4-hydroxyphenyllactate [cytosol] + H+ [cytosol] <=> H+ [extracellular] + 4-hydroxyphenyllactate [extracellular]. Transport of 3- (4-Hydroxyphenyl)Lactate (EC 3.1.1.4), no gene assigned.
- 3-(3-Hydroxy-Phenyl)Propionate Hydroxy Derivative Glucuronide [cytosol] <=> 3-(3-Hydroxy-Phenyl)Propionate Hydroxy Derivative Glucuronide [extracellular]. Transport of 3- (3-Hydroxy-Phenyl)Propionate Hydroxy Derivative Glucuronide into Urine (EC 3.1.1.4), no gene assigned. PMID 11375750.
- hydracrylate [cytosol] <=> hydracrylate [extracellular]. Transpot of 3-Hydroxypropionate (EC 3.1.1.4), no gene assigned.
- 3-methoxytyramine [cytosol] => 3-methoxytyramine [extracellular]. Transport of 3-Methoxytyramine, Diffusion (EC 3.1.1.4), no gene assigned. Closed in the default model.
- 3-ureidoisobutyrate [cytosol] => 3-ureidoisobutyrate [extracellular]. Transport of 3-Ureidoisobutyrate, Diffusion (EC 3.1.1.4), no gene assigned. Closed in the default model.
- 4-acetamidobutanoate [extracellular] <=> 4-acetamidobutanoate [cytosol]. Diffusion of 4-Acetamidobutanoate (EC 3.1.1.4), no gene assigned.
- gamma-butyrobetaine [cytosol] + Na+ [cytosol] => Na+ [extracellular] + gamma-butyrobetaine [extracellular]. Transport of 4- (Trimethylammonio)Butanoate, Sodium Symport (EC 3.1.1.4), no gene assigned. Closed in the default model.
- gamma-butyrobetaine [cytosol] + H+ [cytosol] <=> H+ [extracellular] + gamma-butyrobetaine [extracellular]. Transport of 4- (Trimethylammonio)Butanoate, Proton Symport (EC 3.1.1.4), no gene assigned.
- 5,6-Dihydrouracil [cytosol] + Na+ [cytosol] => Na+ [extracellular] + 5,6-Dihydrouracil [extracellular]. Transport of 5, 6-Dihydrouracil, Sodium Symport (EC 3.1.1.4), no gene assigned. Closed in the default model.
- 5,6-Dihydrouracil [cytosol] <=> 5,6-Dihydrouracil [extracellular]. Transport of 5, 6-Dihydrouracil, Diffusion (EC 3.1.1.4), no gene assigned.
- 5(S)-HPETE [cytosol] + ATP [cytosol] + H2O [cytosol] => ADP [cytosol] + H+ [cytosol] + Pi [cytosol] + 5(S)-HPETE [extracellular]. Transport of 5(S)-HPETE, Active Transport (EC 3.1.1.4), no gene assigned. PMID 9831619, 5555776, 23104810. Closed in the default model.
- 5(S)-HPETE [cytosol] => 5(S)-HPETE [extracellular]. Transport of 5(S)-HPETE, Diffusion (EC 3.1.1.4), no gene assigned. Closed in the default model.
- D-Arabitol [extracellular] => D-Arabitol [cytosol]. D-Arabitol Transport via Diffusion (EC 3.1.1.4), no gene assigned. Closed in the default model.
- H+ [extracellular] + D-Arabitol [extracellular] <=> H+ [cytosol] + D-Arabitol [cytosol]. D-Arabitol Transport in via Proton Symporter (EC 3.1.1.4), no gene assigned.
- N-acetyl-L-glutamate [cytosol] => N-acetyl-L-glutamate [extracellular]. Transport of N-Acetyl-L-Glutamate, Diffusion (EC 3.1.1.4), no gene assigned. Closed in the default model.
- Acetyl-Glycine [mitochondria] <=> Acetyl-Glycine [cytosol]. Intra-Cellular Transport of Acetyl-Glycine (EC 3.1.1.4), no gene assigned. PMID 24816252.
- Acetyl-Glycine [cytosol] <=> Acetyl-Glycine [extracellular]. Extracellular Transport of Acetyl-Glycine (EC 3.1.1.4), no gene assigned. PMID 24816252.
- Acetyl-L-Lysine [mitochondria] => Acetyl-L-Lysine [cytosol]. Intracellular Transport of Acetyl-Lysine (EC 3.1.1.4), no gene assigned. Closed in the default model.
- Acetyl-L-Lysine [cytosol] => Acetyl-L-Lysine [extracellular]. Transport of Acetyl-Lysine, Extracellular (EC 3.1.1.4), no gene assigned. Closed in the default model.
- N-acetylornithine [cytosol] <=> N-acetylornithine [extracellular]. Diffusion of N(2)-Acetyl-L-Ornithine (EC 3.1.1.4), no gene assigned.
- Acetyl-Threonine [mitochondria] => Acetyl-Threonine [cytosol]. Intra-Cellular Transport of Acetyl-Threonine (EC 3.1.1.4), no gene assigned. PMID 24816252. Closed in the default model.
- Acetyl-Threonine [cytosol] => Acetyl-Threonine [extracellular]. Extracellular Transport of Acetyl-Threonine (EC 3.1.1.4), no gene assigned. PMID 24816252. Closed in the default model.
- Adipic Acid [cytosol] <=> Adipic Acid [extracellular]. Transport of Adipic Acid, Diffusion (EC 3.1.1.4), no gene assigned. PMID 20086080, 16829065, 19801636, 10446294.
- 2-Hydroxyadipic Acid [cytosol] => 2-Hydroxyadipic Acid [extracellular]. Secretion of 2-Hydroxyadipic Acid (EC 3.1.1.4), no gene assigned. Closed in the default model.
- allantoin [cytosol] <=> allantoin [extracellular]. Transport of Allantoin (EC 3.1.1.4), no gene assigned.
- SAM [cytosol] <=> SAM [extracellular]. Transport of S-Adenosyl-L-Methionine, Paracellular Transport (EC 3.1.1.4), no gene assigned. PMID 15901349.
- 19-Hydroxyandrost-4-Ene-3,17-Dione [cytosol] => 19-Hydroxyandrost-4-Ene-3,17-Dione [extracellular]. Secretion of 19-Hydroxyandrost-4-Ene-3, 17-Dione (EC 3.1.2.2), no gene assigned. Closed in the default model.
- biliverdin [cytosol] + Na+ [cytosol] => Na+ [extracellular] + biliverdin [extracellular]. Transport of Biliverdin (EC 3.1.2.2), no gene assigned. Closed in the default model.
- (S)-2-aminobutanoate [cytosol] <=> (S)-2-aminobutanoate [extracellular]. (S)-2-Aminobutanoate (EC 3.1.2.2), no gene assigned.
- Na+ [cytosol] + N-acetylmethionine [cytosol] => Na+ [extracellular] + N-acetylmethionine [extracellular]. Transport of N-Acetylmethionine, Extracellular (EC 3.1.4.2), encoded by SLC13A3. PMID 15337171, 21554324. Closed in the default model.
- N-acetylmethionine [cytosol] => N-acetylmethionine [mitochondria]. Transport of N-Acetylmethionine, Intracellular (EC 3.5.1.17), no gene assigned. PMID 15337171, 21554324. Closed in the default model.
- lithocholate [endoplasmic reticulum] => lithocholate [cytosol]. Transport of Lithocholate, Intracellular, no gene assigned. Closed in the default model.
- lithocholate [peroxisome] => lithocholate [cytosol]. Transport of Lithocholate, Intracellular, no gene assigned. Closed in the default model.
- 3alpha,12alpha-dihydroxy-5beta-cholanate [cytosol] + ATP [cytosol] + H2O [cytosol] => ADP [cytosol] + H+ [cytosol] + Pi [cytosol] + 3alpha,12alpha-dihydroxy-5beta-cholanate [extracellular]. Transport of Deoxycholate, encoded by ABCB11 or ABCC3 or ABCC11.
- 13(S)-HPODE [cytosol] + ATP [cytosol] + H2O [cytosol] => ADP [cytosol] + H+ [cytosol] + Pi [cytosol] + 13(S)-HPODE [extracellular]. Transport of 13(S)-HPODE, Active, no gene assigned. PMID 9831619, 5555776, 23104810. Closed in the default model.
- 13(S)-HPODE [cytosol] <=> 13(S)-HPODE [extracellular]. Transport of 13(S)-HPODE, Diffusion, no gene assigned.
- 5(S)-HETE [cytosol] + ATP [cytosol] + H2O [cytosol] => ADP [cytosol] + H+ [cytosol] + Pi [cytosol] + 5(S)-HETE [extracellular]. Transport of 5(S)-HETE, Active Transport, no gene assigned. PMID 9831619, 5555776, 23104810. Closed in the default model.
- 5(S)-HETE [cytosol] <=> 5(S)-HETE [extracellular]. Transport of 5(S)-HETE, Diffusion, no gene assigned.
- ATP [cytosol] + H2O [cytosol] + taurodeoxycholate [cytosol] => ADP [cytosol] + H+ [cytosol] + Pi [cytosol] + taurodeoxycholate [extracellular]. Transport of Taurodeoxycholate, encoded by ABCB11 or ABCC3 or ABCC11.
- prostaglandin A2 [mitochondria] => prostaglandin A2 [cytosol]. Transport of Prostaglandin A2, Intracellular, no gene assigned. Closed in the default model.
- H+ [cytosol] + lipoxin A4 [cytosol] <=> H+ [extracellular] + lipoxin A4 [extracellular]. Transport of Lipoxin A4, Proton Symport, no gene assigned. PMID 7810593.